Pathway: Pantothenate and CoA biosynthesis - Myroides sp. ZB35
KEGG pathway myz00770
Organism: Myroides sp. ZB35 (Prokaryotes > Bacteria > Bacteroidota > Myroides)
Genes are placed on KEGG's reference pathway by orthology. The organism may not use every step.
Class: Metabolism > Metabolism of cofactors and vitamins

Pantothenate biosynthesis, valine/L-aspartate => pantothenate (module M00119, complete in this genome)
1) L-Valine <=> 3-Methyl-2-oxobutanoic acid. L-Valine + 2-Oxoglutarate <=> 3-Methyl-2-oxobutanoic acid + L-Glutamate (R01214, EC 2.6.1.42). Catalysed by branched-chain amino acid aminotransferase: BK054_09660, BK054_17610.
2) 3-Methyl-2-oxobutanoic acid => 2-Dehydropantoate. 5,10-Methylenetetrahydrofolate + 3-Methyl-2-oxobutanoic acid + H2O <=> Tetrahydrofolate + 2-Dehydropantoate (R01226, EC 2.1.2.11). Catalysed by 3-methyl-2-oxobutanoate hydroxymethyltransferase: BK054_10855.
3) 2-Dehydropantoate <=> (R)-Pantoate. (R)-Pantoate + NADP+ <=> 2-Dehydropantoate + NADPH + H+ (R02472, EC 1.1.1.169). Catalysed by 2-dehydropantoate 2-reductase: BK054_14920.
4) New starting compound: L-Aspartate => beta-Alanine. L-Aspartate <=> beta-Alanine + CO2 (R00489, EC 4.1.1.11). Catalysed by aspartate 1-decarboxylase: BK054_06045.
5) (R)-Pantoate + beta-Alanine => Pantothenate. ATP + (R)-Pantoate + beta-Alanine <=> AMP + Diphosphate + Pantothenate (R02473, EC 6.3.2.1). Catalysed by pantoate--beta-alanine ligase: BK054_06050.

Coenzyme A biosynthesis, pantothenate => CoA (module M00120, complete in this genome)
1) Pantothenate => D-4'-Phosphopantothenate. ATP + Pantothenate <=> ADP + D-4'-Phosphopantothenate (R03018, EC 2.7.1.33). Catalysed by type III pantothenate kinase: BK054_08520.
2) D-4'-Phosphopantothenate => (R)-4'-Phosphopantothenoyl-L-cysteine. CTP + D-4'-Phosphopantothenate + L-Cysteine <=> CMP + Diphosphate + (R)-4'-Phosphopantothenoyl-L-cysteine (R04231, EC 6.3.2.5). Catalysed by phosphopantothenoylcysteine decarboxylase / phosphopantothenate---cysteine ligase: BK054_01575.
3) (R)-4'-Phosphopantothenoyl-L-cysteine => Pantetheine 4'-phosphate. (R)-4'-Phosphopantothenoyl-L-cysteine <=> Pantetheine 4'-phosphate + CO2 (R03269, EC 4.1.1.36). Catalysed by phosphopantothenoylcysteine decarboxylase / phosphopantothenate---cysteine ligase: BK054_01575.
4) Pantetheine 4'-phosphate <=> Dephospho-CoA. ATP + Pantetheine 4'-phosphate <=> Diphosphate + Dephospho-CoA (R03035, EC 2.7.7.3). Catalysed by pantetheine-phosphate adenylyltransferase: BK054_09250.
5) Dephospho-CoA => CoA. ATP + Dephospho-CoA <=> ADP + CoA (R00130, EC 2.7.1.24). Catalysed by dephospho-CoA kinase: BK054_12985.

Further reactions
  3-Aminopropanal => beta-Alanine. 3-Aminopropanal + NAD+ + H2O <=> beta-Alanine + NADH + H+ (R00904, EC 1.2.1.3). Catalysed by aldehyde dehydrogenase (NAD+): BK054_12625.
  CoA + Apo-[acyl-carrier protein] => Acyl-carrier protein + Adenosine 3',5'-bisphosphate. CoA + Apo-[acyl-carrier protein] <=> Adenosine 3',5'-bisphosphate + Acyl-carrier protein (R01625, EC 2.7.8.-). Catalysed by 4'-phosphopantetheinyl transferase: BK054_03845.
  Acyl-carrier protein => Pantetheine 4'-phosphate + Apo-[acyl-carrier protein]. Acyl-carrier protein + H2O <=> Pantetheine 4'-phosphate + Apo-[acyl-carrier protein] (R01623, EC 3.1.4.14). Catalysed by acyl carrier protein phosphodiesterase: BK054_17500.
  Pyruvate => (S)-2-Acetolactate. (S)-2-Acetolactate + CO2 <=> 2 Pyruvate (R00226, EC 2.2.1.6). Catalysed by acetolactate synthase I/II/III large subunit: BK054_16990; acetolactate synthase I/III small subunit: BK054_16985.
  (S)-2-Acetolactate => (R)-2,3-Dihydroxy-3-methylbutanoate. (R)-2,3-Dihydroxy-3-methylbutanoate + NADP+ <=> (S)-2-Acetolactate + NADPH + H+ (R04439, EC 1.1.1.86). Catalysed by ketol-acid reductoisomerase: BK054_16980.
  (R)-2,3-Dihydroxy-3-methylbutanoate => 3-Methyl-2-oxobutanoic acid. (R)-2,3-Dihydroxy-3-methylbutanoate <=> 3-Methyl-2-oxobutanoic acid + H2O (R04441, EC 4.2.1.9). Catalysed by dihydroxy-acid dehydratase: BK054_16995.
  Pantetheine => Pantetheine 4'-phosphate. ATP + Pantetheine <=> ADP + Pantetheine 4'-phosphate (R02971, EC 2.7.1.33). Catalysed by type III pantothenate kinase: BK054_08520.
  N-((R)-Pantothenoyl)-L-cysteine => (R)-4'-Phosphopantothenoyl-L-cysteine. ATP + N-((R)-Pantothenoyl)-L-cysteine <=> ADP + (R)-4'-Phosphopantothenoyl-L-cysteine (R04391, EC 2.7.1.33). Catalysed by type III pantothenate kinase: BK054_08520.

Compounds on the reference map, across all species
CoA; Pyruvate; L-Aspartate; Adenosine 3',5'-bisphosphate; L-Cysteine; beta-Alanine; Uracil; 3-Methyl-2-oxobutanoic acid; L-Valine; Acyl-carrier protein; 5,6-Dihydrouracil; (R)-Pantoate; Spermine; Pantetheine; Pantothenate; Dephospho-CoA; 2-Dehydropantoate; (R)-4-Dehydropantoate; (R)-3,3-Dimethylmalate; Pantetheine 4'-phosphate; 3-Ureidopropionate; D-4'-Phosphopantothenate; Apo-[acyl-carrier protein]; N-((R)-Pantothenoyl)-L-cysteine; (R)-2,3-Dihydroxy-3-methylbutanoate; (R)-4'-Phosphopantothenoyl-L-cysteine; 3-Aminopropanal; Pantothenol; (S)-2-Acetolactate; (R)-4-Phosphopantoate

Modules complete in this genome
  Valine/isoleucine biosynthesis, pyruvate => valine / 2-oxobutanoate => isoleucine (M00019)
  Pantothenate biosynthesis, valine/L-aspartate => pantothenate (M00119)
  Coenzyme A biosynthesis, pantothenate => CoA (M00120)

Related pathways
  Glycolysis / Gluconeogenesis; Pyrimidine metabolism; Alanine, aspartate and glutamate metabolism; Cysteine and methionine metabolism; Arginine and proline metabolism; beta-Alanine metabolism; Propanoate metabolism
